miBC2022_Adlercreutzia_aquisgranensis_DSM108611-draft (thh32/MiMiC2): palmitoleate biosynthesis II (plants and bacteria)
Organism: an organism or community that the file does not name
6 reactions and 1 gene.

1. Dodecanoyl-[acyl-carrier-protein] hydrolase, EC 3.1.2.21
   H2O + Dodecanoyl-ACP -> H+ + ACP + ddca  (cytosol)
   Genes: NODE_6_length_162933_cov_400.537518_15612_18230

2. fatty-acyl-ACP hydrolase, EC 3.1.2.14
   H2O + Decanoyl-ACP -> H+ + ACP + Decanoate  (cytosol)

3. fatty-acyl-ACP hydrolase, EC 3.1.2.14
   H2O + Myristoyl-ACP -> H+ + ACP + Myristic acid  (cytosol)

4. fatty-acyl-ACP hydrolase, EC 3.1.2.14
   H2O + Octanoyl-ACP -> H+ + ACP + octanoate  (cytosol)

5. fatty-acyl-ACP hydrolase, EC 3.1.2.14
   H2O + Octadecanoyl-ACP -> H+ + ACP + ocdca  (cytosol)

6. RXN-9548, EC 3.1.2.14
   H2O + Stearoyl-[acyl-carrier protein] -> H+ + ACP + ocdca  (cytosol)